A KEGG organism pathway
Organism: Yersinia frederiksenii (Prokaryotes > Bacteria > Enterobacteria > Yersinia)
The steps and any description are KEGG's general ones. This genome's genes are matched to them by orthology.

Reaction sequence 1
1. beta-D-Glucose 6-phosphate => D-Glucono-1,5-lactone 6-phosphate. beta-D-Glucose 6-phosphate + NADP+ <=> D-Glucono-1,5-lactone 6-phosphate + NADPH + H+ (R02736, EC 1.1.1.363, 1.1.1.49). Catalysed by glucose-6-phosphate 1-dehydrogenase: zwf (AW19_1050). Alternatively: beta-D-Glucose 6-phosphate + NAD+ <=> D-Glucono-1,5-lactone 6-phosphate + NADH + H+ (R10907, EC 1.1.1.363). Catalysed by glucose-6-phosphate 1-dehydrogenase: zwf.
2. D-Glucono-1,5-lactone 6-phosphate => 6-Phospho-D-gluconate. D-Glucono-1,5-lactone 6-phosphate + H2O <=> 6-Phospho-D-gluconate (R02035, EC 3.1.1.31). Catalysed by 6-phosphogluconolactonase: AW19_2791, AW19_553.
3. 6-Phospho-D-gluconate => D-Ribulose 5-phosphate. 6-Phospho-D-gluconate + NADP+ <=> D-Ribulose 5-phosphate + CO2 + NADPH + H+ (R01528, EC 1.1.1.44). Catalysed by 6-phosphogluconate dehydrogenase: gnd (AW19_676). Alternatively: 6-Phospho-D-gluconate + NAD+ <=> D-Ribulose 5-phosphate + CO2 + NADH + H+ (R10221, EC 1.1.1.343). Catalysed by 6-phosphogluconate dehydrogenase: gnd.
4. D-Ribulose 5-phosphate <=> D-Xylulose 5-phosphate (R01529, EC 5.1.3.1). Catalysed by ribulose-phosphate 3-epimerase: rpe (AW19_3488).
5. From the product of step 3: D-Ribulose 5-phosphate <=> D-Ribose 5-phosphate. D-Ribose 5-phosphate <=> D-Ribulose 5-phosphate (R01056, EC 5.3.1.6). Catalysed by ribose 5-phosphate isomerase A: rpiA (AW19_2388).
6. D-Ribose 5-phosphate + D-Xylulose 5-phosphate <=> Sedoheptulose 7-phosphate + D-Glyceraldehyde 3-phosphate. Sedoheptulose 7-phosphate + D-Glyceraldehyde 3-phosphate <=> D-Ribose 5-phosphate + D-Xylulose 5-phosphate (R01641, EC 2.2.1.1). Catalysed by transketolase: tkt (AW19_2397).
7. Sedoheptulose 7-phosphate + D-Glyceraldehyde 3-phosphate <=> D-Erythrose 4-phosphate + D-Fructose 6-phosphate (R08575, EC 2.2.1.2). Catalysed by transaldolase: tal (AW19_3946).
8. D-Erythrose 4-phosphate + D-Xylulose 5-phosphate <=> D-Fructose 6-phosphate + D-Glyceraldehyde 3-phosphate. D-Fructose 6-phosphate + D-Glyceraldehyde 3-phosphate <=> D-Erythrose 4-phosphate + D-Xylulose 5-phosphate (R01067, EC 2.2.1.1). Catalysed by transketolase: tkt.
9. D-Fructose 6-phosphate <=> alpha-D-Glucose 6-phosphate. alpha-D-Glucose 6-phosphate <=> D-Fructose 6-phosphate (R13199, EC 5.3.1.9). Catalysed by glucose-6-phosphate isomerase: pgi (AW19_2873).
10. alpha-D-Glucose 6-phosphate <=> beta-D-Glucose 6-phosphate (R02739, EC 5.3.1.9). Catalysed by glucose-6-phosphate isomerase: pgi.

Reaction sequence 2
1. alpha-D-Glucose => alpha-D-Glucose 6-phosphate. ATP + alpha-D-Glucose <=> ADP + alpha-D-Glucose 6-phosphate (R01786, EC 2.7.1.2). Catalysed by glucokinase: glk (AW19_391).
2. alpha-D-Glucose 6-phosphate <=> D-Fructose 6-phosphate. Reaction R13199 (pgi), as in step 9 of reaction sequence 1.
3. D-Fructose 6-phosphate => D-Fructose 1,6-bisphosphate. ATP + D-Fructose 6-phosphate <=> ADP + D-Fructose 1,6-bisphosphate (R00756, EC 2.7.1.11). Catalysed by 6-phosphofructokinase 1: pfkA (AW19_3117).
4. D-Fructose 1,6-bisphosphate <=> Glycerone phosphate + D-Glyceraldehyde 3-phosphate (R01068, EC 4.1.2.13). Catalysed by fructose-bisphosphate aldolase, class II: fbaA (AW19_2394).
5. Glycerone phosphate <=> D-Glyceraldehyde 3-phosphate. D-Glyceraldehyde 3-phosphate <=> Glycerone phosphate (R01015, EC 5.3.1.1). Catalysed by triosephosphate isomerase (TIM): tpiA (AW19_3114).
6. D-Glyceraldehyde 3-phosphate <=> 3-Phospho-D-glyceroyl phosphate. D-Glyceraldehyde 3-phosphate + Orthophosphate + NAD+ <=> 3-Phospho-D-glyceroyl phosphate + NADH + H+ (R01061, EC 1.2.1.12). Catalysed by glyceraldehyde 3-phosphate dehydrogenase (phosphorylating): gap (AW19_1085), gap (AW19_1536).
7. 3-Phospho-D-glyceroyl phosphate <=> 3-Phospho-D-glycerate. ATP + 3-Phospho-D-glycerate <=> ADP + 3-Phospho-D-glyceroyl phosphate (R01512, EC 2.7.2.3). Catalysed by phosphoglycerate kinase: pgk (AW19_2395).
8. 3-Phospho-D-glycerate <=> 2-Phospho-D-glycerate. 2-Phospho-D-glycerate <=> 3-Phospho-D-glycerate (R01518, EC 5.4.2.11, 5.4.2.12). Catalysed by 2,3-bisphosphoglycerate-dependent phosphoglycerate mutase: gpmA (AW19_539); 2,3-bisphosphoglycerate-independent phosphoglycerate mutase: gpmI (AW19_3129); 2,3-bisphosphoglycerate-dependent phosphoglycerate mutase: AW19_3939.
9. 2-Phospho-D-glycerate <=> Phosphoenolpyruvate. 2-Phospho-D-glycerate <=> Phosphoenolpyruvate + H2O (R00658, EC 4.2.1.11). Catalysed by enolase 1/2/3: eno (AW19_4083).
10. Phosphoenolpyruvate => Pyruvate. ATP + Pyruvate <=> ADP + Phosphoenolpyruvate (R00200, EC 2.7.1.40). Catalysed by pyruvate kinase: pyk (AW19_1048), pyk (AW19_1371).

Reaction sequence 3
1. Acetyl-CoA + Oxaloacetate <=> Citrate. Citrate + CoA <=> Acetyl-CoA + H2O + Oxaloacetate (R00351, EC 2.3.3.1). Catalysed by citrate synthase: gltA (AW19_510).
2. Citrate => Isocitrate. Citrate <=> cis-Aconitate + H2O (R01325, EC 4.2.1.3). Catalysed by aconitate hydratase 2 / 2-methylisocitrate dehydratase: acnB (AW19_4040); aconitate hydratase A / 2-methylisocitrate dehydratase: acnA (AW19_1169). Then: Isocitrate <=> cis-Aconitate + H2O (R01900, EC 4.2.1.3). Catalysed by aconitate hydratase 2 / 2-methylisocitrate dehydratase: acnB; aconitate hydratase A / 2-methylisocitrate dehydratase: acnA. Alternatively: Citrate <=> Isocitrate (R01324, EC 4.2.1.3). Catalysed by aconitate hydratase 2 / 2-methylisocitrate dehydratase: acnB; aconitate hydratase A / 2-methylisocitrate dehydratase: acnA.
3. Isocitrate => 2-Oxoglutarate. Isocitrate + NADP+ <=> Oxalosuccinate + NADPH + H+ (R01899, EC 1.1.1.42). Catalysed by isocitrate dehydrogenase: icd (AW19_1544). Then: Oxalosuccinate <=> 2-Oxoglutarate + CO2 (R00268, EC 1.1.1.42). Catalysed by isocitrate dehydrogenase: icd. Alternatively: Isocitrate + NADP+ <=> 2-Oxoglutarate + CO2 + NADPH + H+ (R00267, EC 1.1.1.42). Catalysed by isocitrate dehydrogenase: icd.
4. 2-Oxoglutarate + Enzyme N6-(lipoyl)lysine => [Dihydrolipoyllysine-residue succinyltransferase] S-succinyldihydrolipoyllysine. 2-Oxoglutarate + Thiamin diphosphate <=> 3-Carboxy-1-hydroxypropyl-ThPP + CO2 (R00621, EC 1.2.4.2). Catalysed by 2-oxoglutarate dehydrogenase E1 component: sucA (AW19_515). Then: 3-Carboxy-1-hydroxypropyl-ThPP + Enzyme N6-(lipoyl)lysine <=> [Dihydrolipoyllysine-residue succinyltransferase] S-succinyldihydrolipoyllysine + Thiamin diphosphate (R03316, EC 1.2.4.2). Catalysed by 2-oxoglutarate dehydrogenase E1 component: sucA. Alternatively: 2-Oxoglutarate + Enzyme N6-(lipoyl)lysine <=> [Dihydrolipoyllysine-residue succinyltransferase] S-succinyldihydrolipoyllysine + CO2 (R01700, EC 1.2.4.2). Catalysed by 2-oxoglutarate dehydrogenase E1 component: sucA.
5. [Dihydrolipoyllysine-residue succinyltransferase] S-succinyldihydrolipoyllysine => Succinyl-CoA + Enzyme N6-(dihydrolipoyl)lysine. Succinyl-CoA + Enzyme N6-(dihydrolipoyl)lysine <=> CoA + [Dihydrolipoyllysine-residue succinyltransferase] S-succinyldihydrolipoyllysine (R02570, EC 2.3.1.61). Catalysed by 2-oxoglutarate dehydrogenase E2 component (dihydrolipoamide succinyltransferase): sucB (AW19_516).
6. Enzyme N6-(dihydrolipoyl)lysine => Enzyme N6-(lipoyl)lysine. Enzyme N6-(dihydrolipoyl)lysine + NAD+ <=> Enzyme N6-(lipoyl)lysine + NADH + H+ (R07618, EC 1.8.1.4). Catalysed by dihydrolipoyl dehydrogenase: AW19_3080, lpdA (AW19_4036).
7. Succinyl-CoA <=> Succinate. ATP + Succinate + CoA <=> ADP + Orthophosphate + Succinyl-CoA (R00405, EC 6.2.1.5). Catalysed by succinyl-CoA synthetase alpha subunit: sucD (AW19_518); succinyl-CoA synthetase beta subunit: sucC (AW19_517).
8. Succinate <=> Fumarate. Quinone + Succinate <=> Hydroquinone + Fumarate (R02164, EC 1.3.5.1). Catalysed by succinate dehydrogenase flavoprotein subunit: sdhA (AW19_513); succinate dehydrogenase iron-sulfur subunit: sdhB (AW19_514); succinate dehydrogenase cytochrome b subunit: sdhC (AW19_511); succinate dehydrogenase membrane anchor subunit: sdhD (AW19_512); succinate dehydrogenase flavoprotein subunit: frdA (AW19_3738); succinate dehydrogenase iron-sulfur subunit: frdB (AW19_3737); succinate dehydrogenase subunit C: frdC (AW19_3736); succinate dehydrogenase subunit D: frdD (AW19_3735).
9. Fumarate <=> (S)-Malate. (S)-Malate <=> Fumarate + H2O (R01082, EC 4.2.1.2). Catalysed by fumarate hydratase, class I: fumA (AW19_26); fumarate hydratase, class II: fumC (AW19_1222).
10. (S)-Malate <=> Oxaloacetate. (S)-Malate + NAD+ <=> Oxaloacetate + NADH + H+ (R00342, EC 1.1.1.37). Catalysed by malate dehydrogenase: mdh (AW19_3790).

Reaction sequence 4
1. Acetyl-CoA + Oxaloacetate <=> Citrate. Reaction R00351 (gltA), as in step 1 of reaction sequence 3.
2. Citrate => cis-Aconitate. Reaction R01325 (acnB, acnA), as in step 2 of reaction sequence 3.
3. cis-Aconitate => Isocitrate. Reaction R01900 (acnB, acnA), as in step 2 of reaction sequence 3.
4. Isocitrate => Glyoxylate. Isocitrate <=> Succinate + Glyoxylate (R00479, EC 4.1.3.1). Catalysed by isocitrate/methylisocitrate lyase: aceA (AW19_2882).
5. Acetyl-CoA + Glyoxylate <=> (S)-Malate. (S)-Malate + CoA <=> Acetyl-CoA + H2O + Glyoxylate (R00472, EC 2.3.3.9). Catalysed by malate synthase: aceB (AW19_2883).
6. (S)-Malate <=> Oxaloacetate. Reaction R00342 (mdh), as in step 10 of reaction sequence 3.

Reaction sequence 5
1. beta-D-Glucose 6-phosphate => D-Glucono-1,5-lactone 6-phosphate. Reaction R02736 (zwf), as in step 1 of reaction sequence 1.
2. D-Glucono-1,5-lactone 6-phosphate => 6-Phospho-D-gluconate. Reaction R02035 (AW19_2791, AW19_553), as in step 2 of reaction sequence 1.
3. 6-Phospho-D-gluconate => 2-Dehydro-3-deoxy-6-phospho-D-gluconate. 6-Phospho-D-gluconate <=> 2-Dehydro-3-deoxy-6-phospho-D-gluconate + H2O (R02036, EC 4.2.1.12). Catalysed by phosphogluconate dehydratase: edd (AW19_1839).
4. 2-Dehydro-3-deoxy-6-phospho-D-gluconate <=> D-Glyceraldehyde 3-phosphate + Pyruvate (R05605, EC 4.1.2.14). Catalysed by 2-dehydro-3-deoxyphosphogluconate aldolase / (4S)-4-hydroxy-2-oxoglutarate aldolase: eda (AW19_1051).

Reaction sequence 6
1. Glycine + Lipoylprotein <=> [Protein]-S8-aminomethyldihydrolipoyllysine + CO2 (R03425, EC 1.4.4.2). Catalysed by glycine cleavage system P protein (glycine dehydrogenase): gcvP (AW19_2378).
2. [Protein]-S8-aminomethyldihydrolipoyllysine + Tetrahydrofolate <=> Dihydrolipoylprotein + 5,10-Methylenetetrahydrofolate + Ammonia (R04125, EC 2.1.2.10). Catalysed by glycine cleavage system T protein (aminomethyltransferase): gcvT (AW19_2380).
3. Dihydrolipoylprotein => Lipoylprotein. Dihydrolipoylprotein + NAD+ <=> Lipoylprotein + NADH + H+ (R03815, EC 1.8.1.4). Catalysed by dihydrolipoyl dehydrogenase: AW19_3080, lpdA.
4. From the substrate of step 2: Glycine + Tetrahydrofolate => Ammonia + 5,10-Methylenetetrahydrofolate. Glycine + Tetrahydrofolate + NAD+ <=> 5,10-Methylenetetrahydrofolate + Ammonia + CO2 + NADH + H+ (R01221, EC 1.4.1.27). Catalysed by glycine cleavage system P protein (glycine dehydrogenase): gcvP; dihydrolipoyl dehydrogenase: AW19_3080, lpdA; glycine cleavage system T protein (aminomethyltransferase): gcvT; glycine cleavage system H protein: gcvH (AW19_2379).

Reaction sequence 7
1. 3-Phospho-D-glycerate => 3-Phosphonooxypyruvate. 3-Phospho-D-glycerate + NAD+ <=> 3-Phosphonooxypyruvate + NADH + H+ (R01513, EC 1.1.1.95). Catalysed by D-3-phosphoglycerate dehydrogenase / 2-oxoglutarate reductase: serA (AW19_2387).
2. 3-Phosphonooxypyruvate => O-Phospho-L-serine. O-Phospho-L-serine + 2-Oxoglutarate <=> 3-Phosphonooxypyruvate + L-Glutamate (R04173, EC 2.6.1.52). Catalysed by phosphoserine aminotransferase: serC (AW19_1694).
3. O-Phospho-L-serine => L-Serine. O-Phospho-L-serine + H2O <=> L-Serine + Orthophosphate (R00582, EC 3.1.3.3). Catalysed by phosphoserine phosphatase: serB (AW19_3927).

Reaction sequence 8
1. Pyruvate + Thiamin diphosphate => 2-(alpha-Hydroxyethyl)thiamine diphosphate. Pyruvate + Thiamin diphosphate <=> 2-(alpha-Hydroxyethyl)thiamine diphosphate + CO2 (R00014, EC 1.2.4.1). Catalysed by pyruvate dehydrogenase E1 component: aceE (AW19_4034).
2. 2-(alpha-Hydroxyethyl)thiamine diphosphate + Enzyme N6-(lipoyl)lysine <=> [Dihydrolipoyllysine-residue acetyltransferase] S-acetyldihydrolipoyllysine + Thiamin diphosphate (R03270, EC 1.2.4.1). Catalysed by pyruvate dehydrogenase E1 component: aceE.
3. [Dihydrolipoyllysine-residue acetyltransferase] S-acetyldihydrolipoyllysine => Acetyl-CoA + Enzyme N6-(dihydrolipoyl)lysine. Acetyl-CoA + Enzyme N6-(dihydrolipoyl)lysine <=> CoA + [Dihydrolipoyllysine-residue acetyltransferase] S-acetyldihydrolipoyllysine (R02569, EC 2.3.1.12). Catalysed by pyruvate dehydrogenase E2 component (dihydrolipoyllysine-residue acetyltransferase): aceF (AW19_4035).
* Alternative to steps 1-3: Pyruvate => Acetyl-CoA. Pyruvate + CoA + NAD+ <=> Acetyl-CoA + CO2 + NADH + H+ (R00209, EC 1.2.1.104). Catalysed by pyruvate dehydrogenase E1 component: aceE; dihydrolipoyl dehydrogenase: AW19_3080, lpdA; pyruvate dehydrogenase E2 component (dihydrolipoyllysine-residue acetyltransferase): aceF. Alternatively: 2 Reduced ferredoxin + Acetyl-CoA + CO2 + 2 H+ <=> 2 Oxidized ferredoxin + Pyruvate + CoA (R01196, EC 1.2.7.1). Catalysed by pyruvate-ferredoxin/flavodoxin oxidoreductase: nifJ (AW19_1306). Alternatively: Pyruvate + CoA + Oxidized flavodoxin <=> Acetyl-CoA + CO2 + Reduced flavodoxin (R10866, EC 1.2.8.1). Catalysed by pyruvate-ferredoxin/flavodoxin oxidoreductase: nifJ.
4. Enzyme N6-(dihydrolipoyl)lysine => Enzyme N6-(lipoyl)lysine. Reaction R07618 (AW19_3080, lpdA), as in step 6 of reaction sequence 3.

Reaction sequence 9
1. L-Serine => O-Acetyl-L-serine. L-Serine + Acetyl-CoA <=> O-Acetyl-L-serine + CoA (R00586, EC 2.3.1.30). Catalysed by serine O-acetyltransferase: cysE (AW19_3124).
2. O-Acetyl-L-serine + Hydrogen sulfide => L-Cysteine. O-Acetyl-L-serine + Hydrogen sulfide <=> L-Cysteine + Acetate (R00897, EC 2.5.1.47). Catalysed by cysteine synthase: AW19_2089, cysK (AW19_370).

Reaction sequence 10
1. Acetyl-CoA <=> Acetyl phosphate. Acetyl-CoA + Orthophosphate <=> CoA + Acetyl phosphate (R00230, EC 2.3.1.8). Catalysed by phosphate acetyltransferase: pta (AW19_1872).
2. Acetyl phosphate <=> Acetate. ATP + Acetate <=> ADP + Acetyl phosphate (R00315, EC 2.7.2.1). Catalysed by acetate kinase: ackA (AW19_1871).

Reaction sequence 11 (genes listed for only part of it)
1. CO2 + D-Ribulose 1,5-bisphosphate => 3-Phospho-D-glycerate. Reaction R00024. No gene is listed for this step.
2. 3-Phospho-D-glycerate <=> 3-Phospho-D-glyceroyl phosphate. Reaction R01512 (pgk), as in step 7 of reaction sequence 2.
3. 3-Phospho-D-glyceroyl phosphate <=> D-Glyceraldehyde 3-phosphate. Reaction R01061 (gap), as in step 6 of reaction sequence 2.
4. D-Glyceraldehyde 3-phosphate <=> Glycerone phosphate. Reaction R01015 (tpiA), as in step 5 of reaction sequence 2.
5. D-Glyceraldehyde 3-phosphate + Glycerone phosphate <=> D-Fructose 1,6-bisphosphate. Reaction R01068 (fbaA), as in step 4 of reaction sequence 2.
6. D-Fructose 1,6-bisphosphate => D-Fructose 6-phosphate. D-Fructose 1,6-bisphosphate + H2O <=> D-Fructose 6-phosphate + Orthophosphate (R00762, EC 3.1.3.11). Catalysed by fructose-1,6-bisphosphatase II: glpX (AW19_3109); fructose-1,6-bisphosphatase I: fbp (AW19_3785).
7. D-Fructose 6-phosphate + D-Glyceraldehyde 3-phosphate <=> D-Erythrose 4-phosphate + D-Xylulose 5-phosphate. Reaction R01067 (tkt), as in step 8 of reaction sequence 1.
8. D-Erythrose 4-phosphate + Glycerone phosphate => Sedoheptulose 1,7-bisphosphate. Sedoheptulose 1,7-bisphosphate <=> Glycerone phosphate + D-Erythrose 4-phosphate (R01829, EC 4.1.2.13). Catalysed by fructose-bisphosphate aldolase, class II: fbaA.
9. From the product of step 7: D-Erythrose 4-phosphate + D-Fructose 6-phosphate <=> Sedoheptulose 7-phosphate + D-Glyceraldehyde 3-phosphate. Reaction R08575 (tal), as in step 7 of reaction sequence 1.
10. From the product of step 8: Sedoheptulose 1,7-bisphosphate => Sedoheptulose 7-phosphate. Reaction R01845. No gene is listed for this step.
11. Sedoheptulose 7-phosphate + D-Glyceraldehyde 3-phosphate <=> D-Ribose 5-phosphate + D-Xylulose 5-phosphate. Reaction R01641 (tkt), as in step 6 of reaction sequence 1.
12. D-Ribose 5-phosphate <=> D-Ribulose 5-phosphate. Reaction R01056 (rpiA), as in step 5 of reaction sequence 1.
13. From the product of step 11: D-Xylulose 5-phosphate <=> D-Ribulose 5-phosphate. Reaction R01529 (rpe), as in step 4 of reaction sequence 1.
14. D-Ribulose 5-phosphate => D-Ribulose 1,5-bisphosphate. ATP + D-Ribulose 5-phosphate <=> ADP + D-Ribulose 1,5-bisphosphate (R01523, EC 2.7.1.19). Catalysed by phosphoribulokinase: AW19_3507.

Reaction sequence 12 (genes listed for only part of it)
1. Acetyl-CoA <=> Pyruvate. Reaction R01196 (nifJ), as in the alternative to steps 1-3 of reaction sequence 8. Alternatively: Reaction R10866 (nifJ), as in the alternative to steps 1-3 of reaction sequence 8.
2. Pyruvate => Phosphoenolpyruvate. ATP + Pyruvate + H2O <=> AMP + Phosphoenolpyruvate + Orthophosphate (R00199, EC 2.7.9.2). Catalysed by pyruvate, water dikinase: ppsA (AW19_1383).
3. Phosphoenolpyruvate => Oxaloacetate. Orthophosphate + Oxaloacetate <=> H2O + Phosphoenolpyruvate + CO2 (R00345, EC 4.1.1.31). Catalysed by phosphoenolpyruvate carboxylase: AW19_3093.
4. Oxaloacetate <=> (S)-Malate. Reaction R00342 (mdh), as in step 10 of reaction sequence 3.
5. (S)-Malate <=> Fumarate. Reaction R01082 (fumA, fumC), as in step 9 of reaction sequence 3.
6. Fumarate <=> Succinate. Reaction R02164 (sdhA, sdhB, sdhC, sdhD, frdA, frdB, frdC, frdD), as in step 8 of reaction sequence 3.
7. Succinate <=> Succinyl-CoA. Reaction R00405 (sucD, sucC), as in step 7 of reaction sequence 3.
8. Succinyl-CoA <=> 2-Oxoglutarate. Reaction R01197. No gene is listed for this step.
9. 2-Oxoglutarate <=> Isocitrate. Reaction R00267 (icd), as in step 3 of reaction sequence 3.
10. Isocitrate => cis-Aconitate. Reaction R01900 (acnB, acnA), as in step 2 of reaction sequence 3.
11. cis-Aconitate => Citrate. Reaction R01325 (acnB, acnA), as in step 2 of reaction sequence 3.
12. Citrate => (3S)-Citryl-CoA. Reaction R01322. No gene is listed for this step.
13. (3S)-Citryl-CoA => Oxaloacetate + Acetyl-CoA. Reaction R00354. No gene is listed for this step.

Further reactions
* Acetyl-CoA => Malonyl-CoA. ATP + Acetyl-CoA + HCO3- <=> ADP + Orthophosphate + Malonyl-CoA (R00742, EC 6.4.1.2). Catalysed by acetyl-CoA carboxylase, biotin carboxylase subunit: accC (AW19_2825); acetyl-CoA carboxylase carboxyl transferase subunit alpha: accA (AW19_2250); acetyl-CoA carboxylase carboxyl transferase subunit beta: accD (AW19_1892); acetyl-CoA carboxylase biotin carboxyl carrier protein: accB (AW19_2824).
* 3-Hydroxypropionyl-CoA => Propenoyl-CoA. 3-Hydroxypropionyl-CoA <=> Propenoyl-CoA + H2O (R03045, EC 4.2.1.17). Catalysed by 3-hydroxyacyl-CoA dehydrogenase / enoyl-CoA hydratase / 3-hydroxybutyryl-CoA epimerase: fadJ (AW19_1926); 3-hydroxyacyl-CoA dehydrogenase / enoyl-CoA hydratase / 3-hydroxybutyryl-CoA epimerase / enoyl-CoA isomerase: fadB (AW19_2936).
* Crotonoyl-CoA <=> (S)-3-Hydroxybutanoyl-CoA. (S)-3-Hydroxybutanoyl-CoA <=> Crotonoyl-CoA + H2O (R03026, EC 4.2.1.17). Catalysed by 3-hydroxyacyl-CoA dehydrogenase / enoyl-CoA hydratase / 3-hydroxybutyryl-CoA epimerase: fadJ; 3-hydroxyacyl-CoA dehydrogenase / enoyl-CoA hydratase / 3-hydroxybutyryl-CoA epimerase / enoyl-CoA isomerase: fadB.
* (S)-3-Hydroxybutanoyl-CoA <=> Acetoacetyl-CoA. (S)-3-Hydroxybutanoyl-CoA + NAD+ <=> Acetoacetyl-CoA + NADH + H+ (R01975, EC 1.1.1.35). Catalysed by 3-hydroxyacyl-CoA dehydrogenase / enoyl-CoA hydratase / 3-hydroxybutyryl-CoA epimerase: fadJ; 3-hydroxyacyl-CoA dehydrogenase / enoyl-CoA hydratase / 3-hydroxybutyryl-CoA epimerase / enoyl-CoA isomerase: fadB.
* Hydrogen peroxide => Oxygen. 2 Hydrogen peroxide <=> Oxygen + 2 H2O (R00009, EC 1.11.1.6). Catalysed by catalase: katA (AW19_1830).
* Glycine => L-Serine. 5,10-Methylenetetrahydrofolate + Glycine + H2O <=> Tetrahydrofolate + L-Serine (R00945, EC 2.1.2.1). Catalysed by glycine hydroxymethyltransferase: glyA (AW19_189).
* (S)-Malate <=> Pyruvate. (S)-Malate + NAD+ <=> Pyruvate + CO2 + NADH + H+ (R00214, EC 1.1.1.38). Catalysed by malate dehydrogenase (oxaloacetate-decarboxylating): maeA (AW19_658).
* Acetate => Acetyl-CoA. ATP + Acetate + CoA <=> AMP + Diphosphate + Acetyl-CoA (R00235, EC 6.2.1.1). Catalysed by acetyl-CoA synthetase: acs (AW19_3585).
* CO2 => Formate. CO2 + Hydrogen <=> Formate (R12754, EC 1.17.98.5). Catalysed by formate dehydrogenase (hydrogenase) / hydrogen-dependent carbon dioxide reductase: AW19_3721, AW19_642.
* Formate + Tetrahydrofolate => 10-Formyltetrahydrofolate. Tetrahydrofolate + Formate + ATP <=> ADP + Orthophosphate + 10-Formyltetrahydrofolate (R00943, EC 6.3.4.3). Catalysed by formate--tetrahydrofolate ligase: AW19_1200.
* 10-Formyltetrahydrofolate => 5,10-Methenyltetrahydrofolate. 5,10-Methenyltetrahydrofolate + H2O <=> 10-Formyltetrahydrofolate + H+ (R01655, EC 3.5.4.9). Catalysed by methylenetetrahydrofolate dehydrogenase (NADP+) / methenyltetrahydrofolate cyclohydrolase: folD (AW19_2023).
* 5,10-Methenyltetrahydrofolate => 5,10-Methylenetetrahydrofolate. 5,10-Methylenetetrahydrofolate + NADP+ <=> 5,10-Methenyltetrahydrofolate + NADPH (R01220, EC 1.5.1.5). Catalysed by methylenetetrahydrofolate dehydrogenase (NADP+) / methenyltetrahydrofolate cyclohydrolase: folD.
* 5,10-Methylenetetrahydrofolate => 5-Methyltetrahydrofolate. 5-Methyltetrahydrofolate + NAD+ <=> 5,10-Methylenetetrahydrofolate + NADH + H+ (R07168, EC 1.5.1.54). Catalysed by methylenetetrahydrofolate reductase (NADH): metF (AW19_3094).
* 3-Oxopropanoate => Acetyl-CoA. 3-Oxopropanoate + CoA + NAD+ <=> Acetyl-CoA + CO2 + NADH + H+ (R00705, EC 1.2.1.18, 1.2.1.27). Catalysed by malonate-semialdehyde dehydrogenase (acetylating) / methylmalonate-semialdehyde dehydrogenase: mmsA (AW19_3420).
* 3-Oxopropanoate => Acetyl-CoA. 3-Oxopropanoate + CoA + NADP+ <=> Acetyl-CoA + CO2 + NADPH + H+ (R00706, EC 1.2.1.18). Catalysed by malonate-semialdehyde dehydrogenase (acetylating) / methylmalonate-semialdehyde dehydrogenase: mmsA.
* 2-Dehydro-3-deoxy-D-gluconate => 2-Dehydro-3-deoxy-6-phospho-D-gluconate. ATP + 2-Dehydro-3-deoxy-D-gluconate <=> ADP + 2-Dehydro-3-deoxy-6-phospho-D-gluconate (R01541, EC 2.7.1.45). Catalysed by 2-dehydro-3-deoxygluconokinase: AW19_3391.
* Oxaloacetate => Phosphoenolpyruvate. ATP + Oxaloacetate <=> ADP + Phosphoenolpyruvate + CO2 (R00341, EC 4.1.1.49). Catalysed by phosphoenolpyruvate carboxykinase (ATP): pckA (AW19_3472).
* (S)-Malate <=> Pyruvate + CO2. (S)-Malate + NADP+ <=> Pyruvate + CO2 + NADPH + H+ (R00216, EC 1.1.1.40). Catalysed by malate dehydrogenase (oxaloacetate-decarboxylating)(NADP+): maeB (AW19_347).
* D-Ribose 5-phosphate <=> 5-Phospho-alpha-D-ribose 1-diphosphate. ATP + D-Ribose 5-phosphate <=> AMP + 5-Phospho-alpha-D-ribose 1-diphosphate (R01049, EC 2.7.6.1). Catalysed by ribose-phosphate pyrophosphokinase: prs (AW19_1004).
* (Z)-But-2-ene-1,2,3-tricarboxylate <=> (2S,3R)-3-Hydroxybutane-1,2,3-tricarboxylate. (2S,3R)-3-Hydroxybutane-1,2,3-tricarboxylate <=> (Z)-But-2-ene-1,2,3-tricarboxylate + H2O (R04425, EC 4.2.1.99). Catalysed by aconitate hydratase 2 / 2-methylisocitrate dehydratase: acnB; aconitate hydratase A / 2-methylisocitrate dehydratase: acnA.
* Crotonoyl-CoA => Butanoyl-CoA. Butanoyl-CoA + NAD+ <=> Crotonoyl-CoA + NADH + H+ (R01171, EC 1.3.1.44). Catalysed by enoyl-[acyl-carrier protein] reductase / trans-2-enoyl-CoA reductase (NAD+): AW19_3288.
* 2-Oxoglutarate => Succinyl-CoA. 2-Oxoglutarate + CoA + NAD+ <=> Succinyl-CoA + CO2 + NADH + H+ (R08549, EC 1.2.1.105). Catalysed by 2-oxoglutarate dehydrogenase E1 component: sucA; dihydrolipoyl dehydrogenase: AW19_3080, lpdA; 2-oxoglutarate dehydrogenase E2 component (dihydrolipoamide succinyltransferase): sucB.
* alpha-D-Glucose 6-phosphate <=> beta-D-Fructose 6-phosphate (R02740, EC 5.3.1.9). Catalysed by glucose-6-phosphate isomerase: pgi.
* L-Serine => Ammonia + Pyruvate. L-Serine <=> Pyruvate + Ammonia (R00220, EC 4.3.1.17, 4.3.1.19). Catalysed by L-serine dehydratase: AW19_1497, AW19_1750; threonine dehydratase: ilvA (AW19_3057), AW19_3300.
* Formate => CO2. Formate + NAD+ <=> H+ + CO2 + NADH (R00519, EC 1.17.1.9). Catalysed by formate dehydrogenase major subunit: AW19_3330, AW19_3331; formate dehydrogenase iron-sulfur subunit: fdxH (AW19_3332); formate dehydrogenase subunit gamma: AW19_3333.
* D-Gluconic acid => 6-Phospho-D-gluconate. ATP + D-Gluconic acid <=> ADP + 6-Phospho-D-gluconate (R01737, EC 2.7.1.12). Catalysed by gluconokinase: AW19_1845, AW19_3432.
* Formaldehyde => Formate. S-Formylglutathione + H2O <=> Formate + Glutathione (R00527, EC 3.1.2.12). Catalysed by S-formylglutathione hydrolase: fghA (AW19_630).
* Formaldehyde => Formate. S-(Hydroxymethyl)glutathione + NAD+ <=> S-Formylglutathione + NADH + H+ (R06983, EC 1.1.1.284). Catalysed by S-(hydroxymethyl)glutathione dehydrogenase / alcohol dehydrogenase: AW19_631.

The pathway described above: Carbon metabolism - Yersinia frederiksenii
KEGG pathway yfr01200
Class: Pathway map

Modules complete in this genome
* Serine biosynthesis, glycerate-3P => serine (M00020)
* Cysteine biosynthesis, serine => cysteine (M00021)
* Citrate cycle, first carbon oxidation, oxaloacetate => 2-oxoglutarate (M00010)
* Citrate cycle, second carbon oxidation, 2-oxoglutarate => oxaloacetate (M00011)
* Glyoxylate cycle (M00012)
* Glycolysis, core module involving three-carbon compounds (M00002)
* Pentose phosphate pathway (Pentose phosphate cycle) (M00004)
* PRPP biosynthesis, ribose-5P => PRPP (M00005)
* Pentose phosphate pathway, oxidative phase, glucose-6P => ribulose-5P (M00006)
* Glycolysis (Embden-Meyerhof pathway), glucose => pyruvate (M00001)
* Pentose phosphate pathway, non-oxidative phase, fructose-6P => ribose-5P (M00007)
* Entner-Doudoroff pathway, glucose-6P => glyceraldehyde-3P + pyruvate (M00008)
* Citrate cycle (TCA cycle, Krebs cycle) (M00009)
* Glycine cleavage system (M00621)
* Phosphate acetyltransferase-acetate kinase pathway, acetyl-CoA => acetate (M00579)
* CAM (Crassulacean acid metabolism), dark (M00168)
* Pyruvate oxidation, pyruvate => acetyl-CoA (M00307)
